Metabolic pathways - Burkholderia gladioli ATCC 10248 (part 4 of 10)
KEGG pathway bgo01100
Organism: Burkholderia gladioli ATCC 10248 (Prokaryotes > Bacteria > Betaproteobacteria > Burkholderia)
Derived from the reference map by orthology, which does not show that the pathway is active here.

Entner-Doudoroff pathway, glucose-6P => glyceraldehyde-3P + pyruvate (module M00008, complete in this genome)
3) 6-Phospho-D-gluconate <=> 2-Dehydro-3-deoxy-6-phospho-D-gluconate. 6-Phospho-D-gluconate <=> 2-Dehydro-3-deoxy-6-phospho-D-gluconate + H2O (R02036, EC 4.2.1.12). Catalysed by phosphogluconate dehydratase: edd (BM43_1979).
4) 2-Dehydro-3-deoxy-6-phospho-D-gluconate <=> D-Glyceraldehyde 3-phosphate + Pyruvate (R05605, EC 4.1.2.14). Catalysed by 2-dehydro-3-deoxyphosphogluconate aldolase / (4S)-4-hydroxy-2-oxoglutarate aldolase: eda (BM43_1980).

Assimilatory sulfate reduction, sulfate => H2S (module M00176, complete in this genome)
1) Sulfate <=> Adenylyl sulfate. ATP + Sulfate <=> Diphosphate + Adenylyl sulfate (R00529, EC 2.7.7.4). Catalysed by sulfate adenylyltransferase subunit 1: cysN (BM43_2813), cysN (BM43_666); sulfate adenylyltransferase subunit 2: cysD (BM43_2812), cysD (BM43_667).
2) Adenylyl sulfate <=> 3'-Phosphoadenylyl sulfate. ATP + Adenylyl sulfate <=> ADP + 3'-Phosphoadenylyl sulfate (R00509, EC 2.7.1.25). Catalysed by adenylylsulfate kinase: cysC (BM43_2794), cysC (BM43_4852).
3) 3'-Phosphoadenylyl sulfate <=> Sulfite. Thioredoxin + 3'-Phosphoadenylyl sulfate <=> Thioredoxin disulfide + Sulfite + Adenosine 3',5'-bisphosphate (R02021, EC 1.8.4.8). Catalysed by phosphoadenosine phosphosulfate reductase: BM43_668.
4) Sulfite <=> Hydrogen sulfide. Hydrogen sulfide + 3 NADP+ + 3 H2O <=> Sulfite + 3 NADPH + 3 H+ (R00858, EC 1.8.1.2). Catalysed by sulfite reductase (NADPH) flavoprotein alpha-component: BM43_5365; sulfite reductase (NADPH) hemoprotein beta-component: BM43_670, BM43_7209.

UDP-Glc biosynthesis, Glc => UDP-Glc (module M00549, complete in this genome)
1) alpha-D-Glucose <=> alpha-D-Glucose 6-phosphate. ATP + alpha-D-Glucose <=> ADP + alpha-D-Glucose 6-phosphate (R01786, EC 2.7.1.2). Catalysed by glucokinase: glk (BM43_2258). Alternatively: Polyphosphate + alpha-D-Glucose <=> Polyphosphate + alpha-D-Glucose 6-phosphate (R02189, EC 2.7.1.63). Catalysed by polyphosphate glucokinase: BM43_5245.
2) alpha-D-Glucose 6-phosphate <=> D-Glucose 1-phosphate. D-Glucose 1-phosphate <=> alpha-D-Glucose 6-phosphate (R00959, EC 5.4.2.2). Catalysed by phosphomannomutase / phosphoglucomutase: BM43_2191.
3) D-Glucose 1-phosphate <=> UDP-glucose. UTP + D-Glucose 1-phosphate <=> Diphosphate + UDP-glucose (R00289, EC 2.7.7.9). Catalysed by UTP--glucose-1-phosphate uridylyltransferase: galU (BM43_2978), galU (BM43_4413), galU (BM43_5409), galU (BM43_5513).

Glycine cleavage system (module M00621, complete in this genome)
1) Glycine + Lipoylprotein <=> [Protein]-S8-aminomethyldihydrolipoyllysine + CO2 (R03425, EC 1.4.4.2). Catalysed by glycine cleavage system P protein (glycine dehydrogenase): gcvP (BM43_1511).
2) [Protein]-S8-aminomethyldihydrolipoyllysine + Tetrahydrofolate <=> Dihydrolipoylprotein + 5,10-Methylenetetrahydrofolate + Ammonia (R04125, EC 2.1.2.10). Catalysed by glycine cleavage system T protein (aminomethyltransferase): gcvT (BM43_1513).
3) Dihydrolipoylprotein <=> Lipoylprotein. Dihydrolipoylprotein + NAD+ <=> Lipoylprotein + NADH + H+ (R03815, EC 1.8.1.4). Catalysed by dihydrolipoyl dehydrogenase: lpdA, lpdV.
4) From the substrate of step 2: Glycine + Tetrahydrofolate <=> Ammonia + 5,10-Methylenetetrahydrofolate. Glycine + Tetrahydrofolate + NAD+ <=> 5,10-Methylenetetrahydrofolate + Ammonia + CO2 + NADH + H+ (R01221, EC 1.4.1.27). Catalysed by glycine cleavage system P protein (glycine dehydrogenase): gcvP; dihydrolipoyl dehydrogenase: lpdA, lpdV; glycine cleavage system T protein (aminomethyltransferase): gcvT; glycine cleavage system H protein: gcvH (BM43_1512).

Catechol ortho-cleavage, catechol => 3-oxoadipate (module M00568, complete in this genome)
1) Catechol <=> cis,cis-Muconate. Catechol + Oxygen <=> cis,cis-Muconate (R00817, EC 1.13.11.1). Catalysed by catechol 1,2-dioxygenase: catA (BM43_5911).
2) cis,cis-Muconate <=> (S)-5-Oxo-2,5-dihydrofuran-2-acetate (R06989, EC 5.5.1.1). Catalysed by muconate cycloisomerase: catB (BM43_5910).
3) (S)-5-Oxo-2,5-dihydrofuran-2-acetate <=> 2-Oxo-2,3-dihydrofuran-5-acetate (R06990, EC 5.3.3.4). Catalysed by muconolactone D-isomerase: catC (BM43_5912).
4) 2-Oxo-2,3-dihydrofuran-5-acetate <=> 3-Oxoadipate. 2-Oxo-2,3-dihydrofuran-5-acetate + H2O <=> 3-Oxoadipate (R02991, EC 3.1.1.24). Catalysed by 3-oxoadipate enol-lactonase: pcaD (BM43_6898).

Leucine biosynthesis, 2-oxoisovalerate => 2-oxoisocaproate (module M00432, complete in this genome)
1) 3-Methyl-2-oxobutanoic acid + Acetyl-CoA <=> alpha-Isopropylmalate. alpha-Isopropylmalate + CoA <=> Acetyl-CoA + 3-Methyl-2-oxobutanoic acid + H2O (R01213, EC 2.3.3.13). Catalysed by 2-isopropylmalate synthase: leuA (BM43_1014), leuA (BM43_397).
2) alpha-Isopropylmalate => (2R,3S)-3-Isopropylmalate. alpha-Isopropylmalate <=> 2-Isopropylmaleate + H2O (R03968, EC 4.2.1.33). Catalysed by 3-isopropylmalate/(R)-2-methylmalate dehydratase large subunit: leuC (BM43_5398), leuC (BM43_5539); 3-isopropylmalate/(R)-2-methylmalate dehydratase small subunit: leuD (BM43_5397), leuD (BM43_5537). Then: (2R,3S)-3-Isopropylmalate <=> 2-Isopropylmaleate + H2O (R04001, EC 4.2.1.33). Catalysed by 3-isopropylmalate/(R)-2-methylmalate dehydratase large subunit: leuC; 3-isopropylmalate/(R)-2-methylmalate dehydratase small subunit: leuD.
3) (2R,3S)-3-Isopropylmalate <=> 4-Methyl-2-oxopentanoate. (2R,3S)-3-Isopropylmalate + NAD+ <=> (2S)-2-Isopropyl-3-oxosuccinate + NADH + H+ (R04426, EC 1.1.1.85). Catalysed by 3-isopropylmalate dehydrogenase: leuB (BM43_5536). Then: 4-Methyl-2-oxopentanoate + CO2 <=> (2S)-2-Isopropyl-3-oxosuccinate (R01652). Non-enzymatic.

Fatty acid biosynthesis, initiation (module M00082, complete in this genome)
1) Acetyl-CoA <=> Malonyl-CoA. ATP + Acetyl-CoA + HCO3- <=> ADP + Orthophosphate + Malonyl-CoA (R00742, EC 6.4.1.2). Catalysed by acetyl-CoA carboxylase, biotin carboxylase subunit: accC (BM43_147), accC (BM43_1932); acetyl-CoA carboxylase carboxyl transferase subunit alpha: accA (BM43_102); acetyl-CoA carboxylase carboxyl transferase subunit beta: accD (BM43_5528); acetyl-CoA carboxylase biotin carboxyl carrier protein: BM43_146, accB (BM43_1933).
2) Malonyl-CoA <=> Malonyl-[acyl-carrier protein]. Malonyl-CoA + Acyl-carrier protein <=> CoA + Malonyl-[acyl-carrier protein] (R01626, EC 2.3.1.39). Catalysed by [acyl-carrier-protein] S-malonyltransferase: fabD (BM43_2422), mdcH (BM43_2655), BM43_4527.
3) From the substrate of step 1: Acetyl-CoA <=> Acetyl-[acyl-carrier protein]. Reaction R01624. No gene is listed for this step.
4) Acetyl-[acyl-carrier protein] + Malonyl-[acyl-carrier protein] <=> Acetoacetyl-[acp]. Reaction R04355 (fabF), as in step 1 of module M00083.
Alternative to steps 3-4: Acetyl-CoA + Malonyl-[acyl-carrier protein] <=> Acetoacetyl-[acp]. Acetyl-CoA + Malonyl-[acyl-carrier protein] <=> Acetoacetyl-[acp] + CoA + CO2 (R10707, EC 2.3.1.180). Catalysed by 3-oxoacyl-[acyl-carrier-protein] synthase III: fabH (BM43_1573), fabH (BM43_1575), fabH (BM43_2421), BM43_80, BM43_81.

dTDP-L-Rha biosynthesis, Glc-1P => dTDP-L-Rha (module M00793, complete in this genome)
1) D-Glucose 1-phosphate <=> dTDP-glucose. dTTP + D-Glucose 1-phosphate <=> Diphosphate + dTDP-glucose (R02328, EC 2.7.7.24). Catalysed by glucose-1-phosphate thymidylyltransferase: rfbA (BM43_2170), rfbA (BM43_5411).
2) dTDP-glucose <=> dTDP-4-oxo-6-deoxy-D-glucose. dTDP-glucose <=> dTDP-4-oxo-6-deoxy-D-glucose + H2O (R06513, EC 4.2.1.46). Catalysed by dTDP-glucose 4,6-dehydratase: rfbB (BM43_2169), rfbB (BM43_5418).
3) dTDP-4-oxo-6-deoxy-D-glucose <=> dTDP-4-dehydro-beta-L-rhamnose (R06514, EC 5.1.3.13). Catalysed by dTDP-4-dehydrorhamnose 3,5-epimerase: rfbC (BM43_2171), rfbC (BM43_5417).
4) dTDP-4-dehydro-beta-L-rhamnose <=> dTDP-L-rhamnose. dTDP-L-rhamnose + NADP+ <=> dTDP-4-dehydro-beta-L-rhamnose + NADPH + H+ (R02777, EC 1.1.1.133). Catalysed by dTDP-4-dehydrorhamnose reductase: rfbD (BM43_2172), mat2B (BM43_7136).

Glycogen biosynthesis, glucose-1P => glycogen/starch (module M00854, complete in this genome)
1) D-Glucose 1-phosphate <=> UDP-glucose. Reaction R00289 (galU), as in step 3 of module M00549.
2) UDP-glucose <=> Amylose. UDP-glucose + Amylose <=> UDP + Amylose (R00292, EC 2.4.1.11). Catalysed by glycogen synthase: BM43_7204.
3) From the substrate of step 1: D-Glucose 1-phosphate <=> ADP-glucose. Reaction R00948. No gene is listed for this step.
4) ADP-glucose <=> Amylose. ADP-glucose + Amylose <=> ADP + Amylose (R02421, EC 2.4.1.21). Catalysed by starch synthase: glgA (BM43_3401).
5) Amylose <=> Starch (R02110, EC 2.4.1.18). Catalysed by 1,4-alpha-glucan branching enzyme: glgB (BM43_4566).

Lipoic acid biosynthesis, plants and bacteria, octanoyl-ACP => dihydrolipoyl-E2/H (module M00881, complete in this genome)
1) Octanoyl-[acp] <=> [Lipoyl-carrier protein E2]-N6-octanoyl-L-lysine. Octanoyl-[acp] + Lipoyl-carrier protein E2 <=> [Lipoyl-carrier protein E2]-N6-octanoyl-L-lysine + Acyl-carrier protein (R12427, EC 2.3.1.181). Catalysed by lipoyl(octanoyl) transferase: lipB (BM43_1093).
2) [Lipoyl-carrier protein E2]-N6-octanoyl-L-lysine <=> Enzyme N6-(dihydrolipoyl)lysine. [Lipoyl-carrier protein E2]-N6-octanoyl-L-lysine + [Fe-S] cluster scaffold protein carrying a [4Fe-4S]2+ cluster + 2 S-Adenosyl-L-methionine + 2 Reduced [2Fe-2S] ferredoxin + 8 H+ <=> Enzyme N6-(dihydrolipoyl)lysine + [Fe-S] cluster scaffold protein + 2 Hydrogen sulfide + 4 Fe2+ + 2 L-Methionine + 2 5'-Deoxyadenosine + 2 Oxidized [2Fe-2S] ferredoxin (R12423, EC 2.8.1.8). Catalysed by lipoyl synthase: lipA (BM43_1092).
3) From the substrate of step 1: Octanoyl-[acp] <=> [Glycine cleavage system H]-N6-octanoyl-L-lysine. Octanoyl-[acp] + Glycine cleavage system H <=> [Glycine cleavage system H]-N6-octanoyl-L-lysine + Acyl-carrier protein (R12428, EC 2.3.1.181). Catalysed by lipoyl(octanoyl) transferase: lipB.
4) [Glycine cleavage system H]-N6-octanoyl-L-lysine <=> Dihydrolipoylprotein. [Glycine cleavage system H]-N6-octanoyl-L-lysine + [Fe-S] cluster scaffold protein carrying a [4Fe-4S]2+ cluster + 2 S-Adenosyl-L-methionine + 2 Reduced [2Fe-2S] ferredoxin + 8 H+ <=> Dihydrolipoylprotein + [Fe-S] cluster scaffold protein + 2 Hydrogen sulfide + 4 Fe2+ + 2 L-Methionine + 2 5'-Deoxyadenosine + 2 Oxidized [2Fe-2S] ferredoxin (R12424, EC 2.8.1.8). Catalysed by lipoyl synthase: lipA.

Hydroxyproline degradation, trans-4-hydroxy-L-proline => 2-oxoglutarate (module M00948, complete in this genome)
1) Hydroxyproline <=> cis-4-Hydroxy-D-proline (R03296, EC 5.1.1.8). Catalysed by 4-hydroxyproline epimerase: BM43_4180.
2) cis-4-Hydroxy-D-proline <=> 1-Pyrroline-4-hydroxy-2-carboxylate. cis-4-Hydroxy-D-proline + Acceptor <=> 1-Pyrroline-4-hydroxy-2-carboxylate + Reduced acceptor (R11428, EC 1.5.99.-). Catalysed by D-hydroxyproline dehydrogenase subunit beta: BM43_4181; D-hydroxyproline dehydrogenase subunit alpha: BM43_4183; D-hydroxyproline dehydrogenase subunit gamma: BM43_4182.
3) 1-Pyrroline-4-hydroxy-2-carboxylate <=> 2,5-Dioxopentanoate. 1-Pyrroline-4-hydroxy-2-carboxylate + H2O <=> 2,5-Dioxopentanoate + Ammonia (R02280, EC 3.5.4.22). Catalysed by 1-pyrroline-4-hydroxy-2-carboxylate deaminase: BM43_7270.
4) 2,5-Dioxopentanoate <=> 2-Oxoglutarate. 2,5-Dioxopentanoate + NADP+ + H2O <=> 2-Oxoglutarate + NADPH + H+ (R00264, EC 1.2.1.26, 1.2.1.3). Catalysed by aldehyde dehydrogenase (NAD+): BM43_2944, BM43_4017, BM43_4438, BM43_4646, BM43_614, BM43_6264; 2,5-dioxopentanoate dehydrogenase: BM43_4165, BM43_6071.

Guanine ribonucleotide degradation, GMP => Urate (module M00959, complete in this genome)
1) GMP <=> Guanosine. GMP + H2O <=> Guanosine + Orthophosphate (R01227, EC 3.1.3.5). Catalysed by 5'/3'-nucleotidase: surE.
2) Guanosine <=> Guanine. Guanosine + Orthophosphate <=> Guanine + alpha-D-Ribose 1-phosphate (R02147, EC 2.4.2.1). Catalysed by purine-nucleoside/S-methyl-5'-thioadenosine phosphorylase / adenosine deaminase: BM43_3587.
3) Guanine <=> Xanthine. Guanine + H2O <=> Xanthine + Ammonia (R01676, EC 3.5.4.3). Catalysed by guanine deaminase: guaD (BM43_2307).
4) Xanthine <=> Urate. Reaction R02103 (BM43_6182, BM43_6181, xdhA, xdhB, BM43_6180), as in step 7 of module M00958.

UDP-MurNAc biosynthesis, anhMurNAc => UDP-MurNAc (module M00996, complete in this genome)
1) 1,6-Anhydro-N-acetyl-beta-muramate <=> N-Acetylmuramic acid 6-phosphate. ATP + 1,6-Anhydro-N-acetyl-beta-muramate + H2O <=> ADP + N-Acetylmuramic acid 6-phosphate (R12755, EC 2.7.1.170). Catalysed by anhydro-N-acetylmuramic acid kinase: BM43_1998.
2) N-Acetylmuramic acid 6-phosphate <=> N-Acetylmuramate. N-Acetylmuramic acid 6-phosphate + H2O <=> N-Acetylmuramate + Orthophosphate (R11785, EC 3.1.3.105). Catalysed by N-acetyl-D-muramate 6-phosphate phosphatase: gph (BM43_2331).
3) N-Acetylmuramate <=> N-Acetylmuramic acid alpha-1-phosphate. N-Acetylmuramate + ATP <=> N-Acetylmuramic acid alpha-1-phosphate + ADP (R11024, EC 2.7.1.221). Catalysed by N-acetylmuramate 1-kinase: BM43_914.
4) N-Acetylmuramic acid alpha-1-phosphate <=> UDP-N-acetylmuramate. N-Acetylmuramic acid alpha-1-phosphate + UTP <=> UDP-N-acetylmuramate + Diphosphate (R11025, EC 2.7.7.99). Catalysed by N-acetyl-alpha-D-muramate 1-phosphate uridylyltransferase: BM43_915.

Serine biosynthesis, glycerate-3P => serine (module M00020, complete in this genome)
1) 3-Phospho-D-glycerate <=> 3-Phosphonooxypyruvate. 3-Phospho-D-glycerate + NAD+ <=> 3-Phosphonooxypyruvate + NADH + H+ (R01513, EC 1.1.1.95). Catalysed by D-3-phosphoglycerate dehydrogenase / 2-oxoglutarate reductase: BM43_1357, BM43_5638, BM43_6421.
2) 3-Phosphonooxypyruvate <=> O-Phospho-L-serine. O-Phospho-L-serine + 2-Oxoglutarate <=> 3-Phosphonooxypyruvate + L-Glutamate (R04173, EC 2.6.1.52). Catalysed by phosphoserine aminotransferase: serC (BM43_2336), serC (BM43_2810).
3) O-Phospho-L-serine <=> L-Serine. O-Phospho-L-serine + H2O <=> L-Serine + Orthophosphate (R00582, EC 3.1.3.3). Catalysed by phosphoserine phosphatase: serB (BM43_3575).

Phenylalanine biosynthesis, chorismate => phenylpyruvate => phenylalanine (module M00024, complete in this genome)
1) Chorismate <=> Prephenate (R01715, EC 5.4.99.5). Catalysed by chorismate mutase: BM43_2300; chorismate mutase / prephenate dehydratase: pheA (BM43_2337).
2) Prephenate <=> Phenylpyruvate. Prephenate <=> Phenylpyruvate + H2O + CO2 (R01373, EC 4.2.1.51, 4.2.1.91). Catalysed by cyclohexadienyl dehydratase: BM43_1489; chorismate mutase / prephenate dehydratase: pheA.
3) Phenylpyruvate <=> L-Phenylalanine. L-Phenylalanine + 2-Oxoglutarate <=> Phenylpyruvate + L-Glutamate (R00694, EC 2.6.1.1, 2.6.1.57, 2.6.1.9). Catalysed by aspartate aminotransferase: BM43_4073, BM43_4607; histidinol-phosphate aminotransferase: hisC, BM43_2863; aromatic-amino-acid transaminase: BM43_341, tyrB, BM43_5069.

Proline biosynthesis, glutamate => proline (module M00015, complete in this genome)
1) L-Glutamate <=> L-Glutamyl 5-phosphate. ATP + L-Glutamate <=> ADP + L-Glutamyl 5-phosphate (R00239, EC 2.7.2.11). Catalysed by glutamate 5-kinase: proB (BM43_1914).
2) L-Glutamyl 5-phosphate <=> L-Glutamate 5-semialdehyde. L-Glutamate 5-semialdehyde + Orthophosphate + NADP+ <=> L-Glutamyl 5-phosphate + NADPH + H+ (R03313, EC 1.2.1.41). Catalysed by glutamate-5-semialdehyde dehydrogenase: proA (BM43_1976).
3) L-Glutamate 5-semialdehyde <=> (S)-1-Pyrroline-5-carboxylate. L-Glutamate 5-semialdehyde <=> (S)-1-Pyrroline-5-carboxylate + H2O (R03314). Non-enzymatic.
4) (S)-1-Pyrroline-5-carboxylate <=> L-Proline. L-Proline + NADP+ <=> (S)-1-Pyrroline-5-carboxylate + NADPH + H+ (R01251, EC 1.5.1.2). Catalysed by pyrroline-5-carboxylate reductase: proC (BM43_2044).

Acylglycerol degradation (module M00098, complete in this genome)
1) Triacylglycerol <=> 1,2-Diacyl-sn-glycerol. Triacylglycerol + H2O <=> 1,2-Diacyl-sn-glycerol + Fatty acid (R02250, EC 3.1.1.3). Catalysed by triacylglycerol lipase: lipA (BM43_5559).
2) 1,2-Diacyl-sn-glycerol <=> 1-Acylglycerol. 1,2-Diacyl-sn-glycerol + H2O <=> 1-Acylglycerol + Fatty acid (R02687, EC 3.1.1.3). Catalysed by triacylglycerol lipase: lipA.
3) 1-Acylglycerol <=> Glycerol. 1-Acylglycerol + H2O <=> Glycerol + Fatty acid (R01351, EC 3.1.1.23). Catalysed by acylglycerol lipase: BM43_2353.

Betaine biosynthesis, choline => betaine (module M00555, complete in this genome)
1) Choline <=> Betaine aldehyde. Choline + Acceptor <=> Betaine aldehyde + Reduced acceptor (R01025, EC 1.1.99.1). Catalysed by choline dehydrogenase: betA (BM43_4364).
2) Betaine aldehyde <=> Betaine. Betaine aldehyde + NAD+ + H2O <=> Betaine + NADH + 2 H+ (R02565, EC 1.2.1.8). Catalysed by betaine-aldehyde dehydrogenase: betB (BM43_4365), BM43_5571, BM43_5580. Alternatively: Betaine aldehyde + NADP+ + H2O <=> Betaine + NADPH + 2 H+ (R02566, EC 1.2.1.8). Catalysed by betaine-aldehyde dehydrogenase: betB, BM43_5571, BM43_5580.

Phosphatidylcholine (PC) biosynthesis, PE => PC (module M00091, complete in this genome)
1) Phosphatidylethanolamine <=> Phosphatidyl-N-methylethanolamine. S-Adenosyl-L-methionine + Phosphatidylethanolamine <=> S-Adenosyl-L-homocysteine + Phosphatidyl-N-methylethanolamine (R02056, EC 2.1.1.17). Catalysed by phosphatidylethanolamine/phosphatidyl-N-methylethanolamine N-methyltransferase: BM43_2909.
2) Phosphatidyl-N-methylethanolamine <=> Phosphatidyl-N-dimethylethanolamine. S-Adenosyl-L-methionine + Phosphatidyl-N-methylethanolamine <=> S-Adenosyl-L-homocysteine + Phosphatidyl-N-dimethylethanolamine (R03424, EC 2.1.1.71). Catalysed by phosphatidylethanolamine/phosphatidyl-N-methylethanolamine N-methyltransferase: BM43_2909.
3) Phosphatidyl-N-dimethylethanolamine <=> Phosphatidylcholine. S-Adenosyl-L-methionine + Phosphatidyl-N-dimethylethanolamine <=> S-Adenosyl-L-homocysteine + Phosphatidylcholine (R01320, EC 2.1.1.71). Catalysed by phosphatidylethanolamine/phosphatidyl-N-methylethanolamine N-methyltransferase: BM43_2909.

Phosphatidylethanolamine (PE) biosynthesis, PA => PS => PE (module M00093, complete in this genome)
1) Phosphatidate <=> CDP-diacylglycerol. CTP + Phosphatidate <=> Diphosphate + CDP-diacylglycerol (R01799, EC 2.7.7.41). Catalysed by phosphatidate cytidylyltransferase: BM43_3849.
2) CDP-diacylglycerol <=> Phosphatidylserine. CDP-diacylglycerol + L-Serine <=> CMP + Phosphatidylserine (R01800, EC 2.7.8.8). Catalysed by CDP-diacylglycerol---serine O-phosphatidyltransferase: pssA (BM43_398).
3) Phosphatidylserine <=> Phosphatidylethanolamine. Phosphatidylserine <=> Phosphatidylethanolamine + CO2 (R02055, EC 4.1.1.65). Catalysed by phosphatidylserine decarboxylase: BM43_399, BM43_6831.

Arginine biosynthesis, ornithine => arginine (module M00844, complete in this genome)
1) Carbamoyl phosphate + L-Ornithine <=> L-Citrulline. Carbamoyl phosphate + L-Ornithine <=> Orthophosphate + L-Citrulline (R01398, EC 2.1.3.3). Catalysed by ornithine carbamoyltransferase: argF (BM43_758).
2) L-Citrulline + L-Aspartate <=> N-(L-Arginino)succinate. ATP + L-Citrulline + L-Aspartate <=> AMP + Diphosphate + N-(L-Arginino)succinate (R01954, EC 6.3.4.5). Catalysed by argininosuccinate synthase: argG (BM43_1214), argG (BM43_2866).
3) N-(L-Arginino)succinate <=> L-Arginine + Fumarate. N-(L-Arginino)succinate <=> Fumarate + L-Arginine (R01086, EC 4.3.2.1). Catalysed by argininosuccinate lyase: argH (BM43_2867), BM43_2872, argH (BM43_622).

GDP-Man biosynthesis, Fru-6P => GDP-Man (module M01000, complete in this genome)
1) D-Fructose 6-phosphate <=> D-Mannose 6-phosphate. D-Mannose 6-phosphate <=> D-Fructose 6-phosphate (R00772, EC 5.3.1.8). Catalysed by mannose-1-phosphate guanylyltransferase / mannose-6-phosphate isomerase: BM43_2081, BM43_5434, BM43_5861.
2) D-Mannose 6-phosphate <=> D-Mannose 1-phosphate (R01818, EC 5.4.2.8). Catalysed by phosphomannomutase / phosphoglucomutase: BM43_2191.
3) D-Mannose 1-phosphate <=> GDP-mannose. GTP + D-Mannose 1-phosphate <=> Diphosphate + GDP-mannose (R00885, EC 2.7.7.13). Catalysed by mannose-1-phosphate guanylyltransferase / mannose-6-phosphate isomerase: BM43_2081, BM43_5434, BM43_5861.

GDP-6-deoxy-Tal biosynthesis, GDP-Man => GDP-6-deoxy-Tal (module M01019, complete in this genome)
1) GDP-mannose <=> GDP-4-dehydro-6-deoxy-D-mannose. GDP-mannose <=> GDP-4-dehydro-6-deoxy-D-mannose + H2O (R00888, EC 4.2.1.47). Catalysed by GDPmannose 4,6-dehydratase: gmd (BM43_2087), gmd (BM43_5521).
2) GDP-4-dehydro-6-deoxy-D-mannose <=> GDP-6-deoxy-D-talose. GDP-6-deoxy-D-talose + NAD+ <=> GDP-4-dehydro-6-deoxy-D-mannose + NADH + H+ (R03396, EC 1.1.1.135). Catalysed by GDP-6-deoxy-D-talose 4-dehydrogenase: BM43_2088, BM43_5522. Alternatively: GDP-6-deoxy-D-talose + NADP+ <=> GDP-4-dehydro-6-deoxy-D-mannose + NADPH + H+ (R03398, EC 1.1.1.135). Catalysed by GDP-6-deoxy-D-talose 4-dehydrogenase: BM43_2088, BM43_5522.

Glutathione biosynthesis, glutamate => glutathione (module M00118, complete in this genome)
1) L-Glutamate <=> gamma-L-Glutamyl-L-cysteine. ATP + L-Glutamate + L-Cysteine <=> ADP + Orthophosphate + gamma-L-Glutamyl-L-cysteine (R00894, EC 6.3.2.2). Catalysed by glutamate---cysteine ligase: gshA (BM43_1061), gshA (BM43_1368); glutamate---cysteine ligase / carboxylate-amine ligase: ybdK (BM43_1450).
2) gamma-L-Glutamyl-L-cysteine <=> Glutathione. ATP + gamma-L-Glutamyl-L-cysteine + Glycine <=> ADP + Orthophosphate + Glutathione (R00497, EC 6.3.2.3). Catalysed by glutathione synthase: gshB (BM43_1060).

Anthranilate degradation, anthranilate => catechol (module M00637, complete in this genome)
1) Anthranilate <=> Catechol. Anthranilate + Oxygen + NADH + H+ <=> Catechol + Ammonia + CO2 + NAD+ (R00823, EC 1.14.12.1). Catalysed by anthranilate 1,2-dioxygenase large subunit: BM43_5907, BM43_6961; anthranilate 1,2-dioxygenase small subunit: BM43_5906, BM43_6962; anthranilate 1,2-dioxygenase ferredoxin component: BM43_5905; anthranilate 1,2-dioxygenase ferredoxin reductase component: BM43_5904. Alternatively: Anthranilate + Oxygen + NADPH + H+ <=> Catechol + Ammonia + CO2 + NADP+ (R00825, EC 1.14.12.1). Catalysed by anthranilate 1,2-dioxygenase large subunit: BM43_5907, BM43_6961; anthranilate 1,2-dioxygenase small subunit: BM43_5906, BM43_6962; anthranilate 1,2-dioxygenase ferredoxin component: BM43_5905; anthranilate 1,2-dioxygenase ferredoxin reductase component: BM43_5904.

Proline degradation, proline => glutamate (module M00970, complete in this genome)
1) L-Proline <=> (S)-1-Pyrroline-5-carboxylate. L-Proline + Quinone <=> (S)-1-Pyrroline-5-carboxylate + Hydroquinone (R01253, EC 1.5.5.2). Catalysed by RHH-type transcriptional regulator, proline utilization regulon repressor / proline dehydrogenase / delta 1-pyrroline-5-carboxylate dehydrogenase: BM43_1492.
2) (S)-1-Pyrroline-5-carboxylate <=> L-Glutamate 5-semialdehyde. L-Glutamate 5-semialdehyde <=> (S)-1-Pyrroline-5-carboxylate + H2O (R03314). Non-enzymatic.
3) L-Glutamate 5-semialdehyde <=> L-Glutamate. L-Glutamate 5-semialdehyde + NADP+ + H2O <=> L-Glutamate + NADPH + H+ (R13148, EC 1.2.1.88). Catalysed by RHH-type transcriptional regulator, proline utilization regulon repressor / proline dehydrogenase / delta 1-pyrroline-5-carboxylate dehydrogenase: BM43_1492.

Cobalamin biosynthesis, anaerobic, uroporphyrinogen III => sirohydrochlorin => cobyrinate a,c-diamide (module M00924, partly present)
1) Uroporphyrinogen III <=> Precorrin 2. Reaction R03194 (cobA, BM43_618), as in step 1 of module M00925.
2) Precorrin 2 <=> Sirohydrochlorin. Reaction R03947. No gene is listed for this step.
3) Sirohydrochlorin <=> Cobalt-sirohydrochlorin. Sirohydrochlorin + Cobalt ion <=> Cobalt-sirohydrochlorin + 2 H+ (R05807, EC 4.99.1.3). Catalysed by sirohydrochlorin cobaltochelatase: BM43_664.
4) Cobalt-sirohydrochlorin <=> Cobalt-factor III. Cobalt-sirohydrochlorin + S-Adenosyl-L-methionine <=> Cobalt-factor III + S-Adenosyl-L-homocysteine (R05808, EC 2.1.1.151). Catalysed by precorrin-2/cobalt-factor-2 C20-methyltransferase: cobI.
5) Cobalt-factor III <=> Cobalt-precorrin 4. S-Adenosyl-L-methionine + Cobalt-factor III + Reduced acceptor <=> S-Adenosyl-L-homocysteine + Cobalt-precorrin 4 + Acceptor (R11580, EC 2.1.1.272). Catalysed by cobalt-precorrin 5A hydrolase / cobalt-factor III methyltransferase / precorrin-3B C17-methyltransferase: cobJ.
6) Cobalt-precorrin 4 <=> Cobalt-precorrin 5A. Cobalt-precorrin 4 + S-Adenosyl-L-methionine <=> Cobalt-precorrin 5A + S-Adenosyl-L-homocysteine (R05810, EC 2.1.1.271). Catalysed by precorrin-4/cobalt-precorrin-4 C11-methyltransferase: cobM.
7) Cobalt-precorrin 5A <=> Cobalt-precorrin 5B. Cobalt-precorrin 5A + H2O <=> Cobalt-precorrin 5B + Acetaldehyde (R07772, EC 3.7.1.12). Catalysed by cobalt-precorrin 5A hydrolase: BM43_3263; cobalt-precorrin 5A hydrolase / cobalt-factor III methyltransferase / precorrin-3B C17-methyltransferase: cobJ.
8) Cobalt-precorrin 5B <=> Cobalt-precorrin 6. Reaction R07773. No gene is listed for this step.
9) Cobalt-precorrin 6 <=> Cobalt-dihydro-precorrin 6. Cobalt-precorrin 6 + NADH + H+ <=> Cobalt-dihydro-precorrin 6 + NAD+ (R05812, EC 1.3.1.106). Catalysed by precorrin-6A/cobalt-precorrin-6A reductase: BM43_3283.
10) Cobalt-dihydro-precorrin 6 <=> Cobalt-precorrin 7. Cobalt-dihydro-precorrin 6 + S-Adenosyl-L-methionine <=> Cobalt-precorrin 7 + S-Adenosyl-L-homocysteine + CO2 (R07774, EC 2.1.1.196). Catalysed by precorrin-6B C5,15-methyltransferase / cobalt-precorrin-6B C5,C15-methyltransferase: cbiT.
11) Cobalt-precorrin 7 <=> Cobalt-precorrin 8. Cobalt-precorrin 7 + S-Adenosyl-L-methionine <=> Cobalt-precorrin 8 + S-Adenosyl-L-homocysteine (R07775, EC 2.1.1.289). Catalysed by precorrin-6B C5,15-methyltransferase / cobalt-precorrin-6B C5,C15-methyltransferase: cbiT.
12) Cobalt-precorrin 8 <=> Cobyrinate (R05814, EC 5.4.99.60). Catalysed by precorrin-8X/cobalt-precorrin-8 methylmutase: BM43_3280.
13) Cobyrinate <=> Cob(II)yrinate a,c diamide. Cobyrinate + 2 L-Glutamine + 2 ATP + 2 H2O <=> Cob(II)yrinate a,c diamide + 2 L-Glutamate + 2 ADP + 2 Orthophosphate (R05815, EC 6.3.5.11). Catalysed by cobyrinic acid a,c-diamide synthase: BM43_3261.

KDO2-lipid A biosynthesis, Raetz pathway, LpxL-LpxM type (module M00060, partly present)
1) UDP-N-acetyl-alpha-D-glucosamine <=> UDP-3-O-(3-hydroxytetradecanoyl)-N-acetylglucosamine. (3R)-3-Hydroxytetradecanoyl-[acyl-carrier protein] + UDP-N-acetyl-alpha-D-glucosamine <=> Acyl-carrier protein + UDP-3-O-(3-hydroxytetradecanoyl)-N-acetylglucosamine (R04567, EC 2.3.1.129). Catalysed by UDP-N-acetylglucosamine acyltransferase: lpxA (BM43_3842).
2) UDP-3-O-(3-hydroxytetradecanoyl)-N-acetylglucosamine <=> UDP-3-O-(3-hydroxytetradecanoyl)-D-glucosamine. UDP-3-O-(3-hydroxytetradecanoyl)-N-acetylglucosamine + H2O <=> UDP-3-O-(3-hydroxytetradecanoyl)-D-glucosamine + Acetate (R04587, EC 3.5.1.108). Catalysed by UDP-3-O-[3-hydroxymyristoyl] N-acetylglucosamine deacetylase: lpxC (BM43_1897), BM43_2098.
3) UDP-3-O-(3-hydroxytetradecanoyl)-D-glucosamine <=> UDP-2,3-bis(3-hydroxytetradecanoyl)glucosamine. UDP-3-O-(3-hydroxytetradecanoyl)-D-glucosamine + (3R)-3-Hydroxytetradecanoyl-[acyl-carrier protein] <=> UDP-2,3-bis(3-hydroxytetradecanoyl)glucosamine + Acyl-carrier protein (R04550, EC 2.3.1.191). Catalysed by UDP-3-O-[3-hydroxymyristoyl] glucosamine N-acyltransferase: lpxD (BM43_3844).
4) UDP-2,3-bis(3-hydroxytetradecanoyl)glucosamine <=> Lipid X. UDP-2,3-bis(3-hydroxytetradecanoyl)glucosamine + H2O <=> UMP + Lipid X (R04549, EC 3.6.1.54). Catalysed by UDP-2,3-diacylglucosamine hydrolase: lpxH (BM43_108).
5) UDP-2,3-bis(3-hydroxytetradecanoyl)glucosamine + Lipid X <=> Lipid A disaccharide. UDP-2,3-bis(3-hydroxytetradecanoyl)glucosamine + Lipid X <=> UDP + Lipid A disaccharide (R04606, EC 2.4.1.182). Catalysed by lipid-A-disaccharide synthase: lpxB (BM43_3841).
6) Lipid A disaccharide <=> 2,3,2'3'-Tetrakis(3-hydroxytetradecanoyl)-D-glucosaminyl-1,6-beta-D-glucosamine 1,4'-bisphosphate. ATP + Lipid A disaccharide <=> ADP + 2,3,2'3'-Tetrakis(3-hydroxytetradecanoyl)-D-glucosaminyl-1,6-beta-D-glucosamine 1,4'-bisphosphate (R04657, EC 2.7.1.130). Catalysed by tetraacyldisaccharide 4'-kinase: lpxK (BM43_749).
7) 2,3,2'3'-Tetrakis(3-hydroxytetradecanoyl)-D-glucosaminyl-1,6-beta-D-glucosamine 1,4'-bisphosphate <=> 3-Deoxy-D-manno-octulosonyl-lipid IV(A). 2,3,2'3'-Tetrakis(3-hydroxytetradecanoyl)-D-glucosaminyl-1,6-beta-D-glucosamine 1,4'-bisphosphate + CMP-3-deoxy-D-manno-octulosonate <=> 3-Deoxy-D-manno-octulosonyl-lipid IV(A) + CMP (R04658, EC 2.4.99.12). Catalysed by 3-deoxy-D-manno-octulosonic-acid transferase: BM43_2194.
8) 3-Deoxy-D-manno-octulosonyl-lipid IV(A) <=> KDO2-lipid IVA. 3-Deoxy-D-manno-octulosonyl-lipid IV(A) + CMP-3-deoxy-D-manno-octulosonate <=> KDO2-lipid IVA + CMP (R05074, EC 2.4.99.13). Catalysed by 3-deoxy-D-manno-octulosonic-acid transferase: BM43_2194.
9) KDO2-lipid IVA <=> Lauroyl-KDO2-lipid IV(A). Dodecanoyl-[acyl-carrier protein] + KDO2-lipid IVA <=> Lauroyl-KDO2-lipid IV(A) + Acyl-carrier protein (R05146, EC 2.3.1.241). Catalysed by Kdo2-lipid IVA lauroyltransferase/acyltransferase: BM43_1305.
10) Lauroyl-KDO2-lipid IV(A) <=> KDO2-lipid A. Reaction R05075. No gene is listed for this step.

Dicarboxylate-hydroxybutyrate cycle (module M00374, partly present)
1) Acetyl-CoA <=> Pyruvate. Reaction R01196. No gene is listed for this step.
2) Pyruvate <=> Phosphoenolpyruvate. ATP + Pyruvate + H2O <=> AMP + Phosphoenolpyruvate + Orthophosphate (R00199, EC 2.7.9.2). Catalysed by pyruvate, water dikinase: ppsA (BM43_3837).
3) Phosphoenolpyruvate <=> Oxaloacetate. Orthophosphate + Oxaloacetate <=> H2O + Phosphoenolpyruvate + CO2 (R00345, EC 4.1.1.31). Catalysed by phosphoenolpyruvate carboxylase: BM43_620.
4) Oxaloacetate <=> (S)-Malate. Reaction R00342 (mdh), as in step 10 of module M00009.
5) (S)-Malate <=> Fumarate. Reaction R01082 (BM43_324, BM43_3924, BM43_3923, fumC), as in step 9 of module M00009.
6) Fumarate <=> Succinate. Reaction R02164 (sdhA, BM43_5547, sdhC, sdhD), as in step 8 of module M00009.
7) Succinate <=> Succinyl-CoA. Reaction R00405 (sucD, sucC), as in step 7 of module M00009.
8) Succinyl-CoA <=> Succinate semialdehyde. Reaction R09280. No gene is listed for this step.
9) Succinate semialdehyde <=> 4-Hydroxybutanoic acid. Reaction R09281. No gene is listed for this step.
10) 4-Hydroxybutanoic acid <=> 4-Hydroxybutyryl-CoA. Reaction R09279. No gene is listed for this step.
11) 4-Hydroxybutyryl-CoA <=> Crotonoyl-CoA. Reaction R10782. No gene is listed for this step.
12) Crotonoyl-CoA <=> (S)-3-Hydroxybutanoyl-CoA. Reaction R03026 (BM43_1871, BM43_5782, BM43_3996, BM43_6059), as in step 26 of module M00087.
13) (S)-3-Hydroxybutanoyl-CoA <=> Acetoacetyl-CoA. Reaction R01975 (BM43_1085, BM43_3692, BM43_922), as in step 27 of module M00087.
14) Acetoacetyl-CoA <=> Acetyl-CoA. Reaction R00238 (BM43_1139, thlA, BM43_3349, BM43_3578, BM43_3585, BM43_3690, BM43_921), as in step 28 of module M00087.

Methionine biosynthesis, aspartate => homoserine => methionine (module M00017, partly present)
1) L-Aspartate <=> 4-Phospho-L-aspartate. Reaction R00480 (BM43_100), as in step 1 of module M00016.
2) 4-Phospho-L-aspartate <=> L-Aspartate 4-semialdehyde. Reaction R02291 (asd), as in step 2 of module M00016.
3) L-Aspartate 4-semialdehyde <=> L-Homoserine. Reaction R01773 (BM43_3642, BM43_7184), as in step 3 of module M00018. Alternatively: Reaction R01775 (BM43_3642, BM43_7184), as in step 3 of module M00018.
4) L-Homoserine <=> O-Succinyl-L-homoserine. Succinyl-CoA + L-Homoserine <=> CoA + O-Succinyl-L-homoserine (R01777, EC 2.3.1.46). Catalysed by homoserine O-acetyltransferase/O-succinyltransferase: metX (BM43_1321), BM43_5254.
